Linoleic acid metabolism in Helicobacter pylori (strain 35A)
Subsystem of Path2Models BMID000000142135, a genome-scale metabolic model of Helicobacter pylori (strain 35A). It holds 1 reaction and 1 gene.
The model assigns no subsystems; reactions are grouped by the KEGG pathway of their KEGG reaction, so a group may be only a fragment of its pathway. Arrows are two-way because the pipeline did not curate directions.

1. Phosphatidylcholine 2-acylhydrolase, EC 3.1.1.4
   linoleate + 1-acylglycerophosphocholine ⇌ a 1,2-diacyl-sn-glycero-3-phosphocholine + H2O  (intracellular)
   Genes: HMPREF4655_21105